Cardiolipin Biosynthesis CL(a-13:0/i-14:0/i-14:0/i-13:0) (SMP0046049, PW046955)

Organism: Homo sapiens
Category: Metabolite Pathway / Disease

Reactions and transport
1. NADH + Dihydroxyacetone phosphate + Hydrogen Ion => NAD + Glycerol 3-phosphate; catalyst: Glycerol-3-phosphate dehydrogenase [NAD(+)], cytoplasmic (GPD1)
2. Anteisotridecanoyl-CoA + Glycerol 3-phosphate => Coenzyme A + LPA(a-13:0/0:0); catalyst: Glycerol-3-phosphate acyltransferase 1, mitochondrial (GPAM)
3. LPA(a-13:0/0:0) + Isotetradecanoyl-CoA => Coenzyme A + PA(a-13:0/i-14:0); catalyst: 1-acyl-sn-glycerol-3-phosphate acyltransferase epsilon (AGPAT5)
4. Cytidine triphosphate + PA(a-13:0/i-14:0) => CDP-DG(a-13:0/i-14:0) + Pyrophosphate; catalyst: Phosphatidate cytidylyltransferase 2 (CDS2); EC 2.7.7.41
5. CDP-DG(a-13:0/i-14:0) + Glycerol 3-phosphate => Cytidine monophosphate + PGP(a-13:0/i-14:0); catalyst: CDP-diacylglycerol--glycerol-3-phosphate 3-phosphatidyltransferase, mitochondrial (PGS1); EC 2.7.8.5
6. Water + PGP(a-13:0/i-14:0) => PG(a-13:0/i-14:0) + Phosphate; catalyst: Phosphatidylglycerophosphatase and protein-tyrosine phosphatase 1 (PTPMT1)
7. CDP-DG(i-14:0/i-13:0) + PG(a-13:0/i-14:0) => Cytidine monophosphate + CL(a-13:0/i-14:0/i-14:0/i-13:0); catalyst: Cardiolipin synthase (CRLS1)

Linked pathways
Glycolysis via Dihydroxyacetone phosphate

Proteins
Phosphatidate cytidylyltransferase 2 (CDS2, O95674); Cardiolipin synthase (CRLS1, Q9UJA2); CDP-diacylglycerol--glycerol-3-phosphate 3-phosphatidyltransferase, mitochondrial (PGS1, Q32NB8); Glycerol-3-phosphate acyltransferase 1, mitochondrial (GPAM, Q9HCL2); Glycerol-3-phosphate dehydrogenase [NAD(+)], cytoplasmic (GPD1, P21695); Phosphatidylglycerophosphatase and protein-tyrosine phosphatase 1 (PTPMT1, Q8WUK0); 1-acyl-sn-glycerol-3-phosphate acyltransferase epsilon (AGPAT5, Q9NUQ2)

Metabolites
Anteisotridecanoyl-CoA; CDP-DG(a-13:0/i-14:0); CDP-DG(i-14:0/i-13:0); CL(a-13:0/i-14:0/i-14:0/i-13:0); Coenzyme A; Cytidine monophosphate; Cytidine triphosphate; Dihydroxyacetone phosphate; Glycerol 3-phosphate; Hydrogen Ion; Isotetradecanoyl-CoA; LPA(a-13:0/0:0); NAD; NADH; PA(a-13:0/i-14:0); PG(a-13:0/i-14:0); PGP(a-13:0/i-14:0); Phosphate; Pyrophosphate; Water

Summary
Cardiolipin (CL) is an important component of the inner mitochondrial membrane where it constitutes about 20% of the total lipid composition. It is essential for the optimal function of numerous enzymes that are involved in mitochondrial energy metabolism. (Wikipedia) Cardiolipin biosynthesis occurs mainly in the mitochondria, but there also exists an alternative synthesis route for CDP-diacylglycerol that takes place in the endoplasmic reticulum. This second route may supplement this pathway. All membrane-localized enzymes are coloured dark green in the image. First, dihydroxyacetone phosphate (or glycerone phosphate) from glycolysis is used by the cytosolic enzyme glycerol-3-phosphate dehydrogenase [NAD(+)] to synthesize sn-glycerol 3-phosphate. Second, the mitochondrial outer membrane enzyme glycerol-3-phosphate acyltransferase esterifies an acyl-group to the sn-1 position of sn-glycerol 3-phosphate to form 1-acyl-sn-glycerol 3-phosphate (lysophosphatidic acid or LPA). Third, the enzyme 1-acyl-sn-glycerol-3-phosphate acyltransferase converts LPA into phosphatidic acid (PA or 1,2-diacyl-sn-glycerol 3-phosphate) by esterifying an acyl-group to the sn-2 position of the glycerol backbone. PA is then transferred to the inner mitochondrial membrane to continue cardiolipin synthesis. Fourth, magnesium-dependent phosphatidate cytidylyltransferase catalyzes the conversion of PA into CDP-diacylglycerol. Fifth, CDP-diacylglycerol--glycerol-3-phosphate 3-phosphatidyltransferase synthesizes phosphatidylglycerophosphate (PGP). Sixth, phosphatidylglycerophosphatase and protein-tyrosine phosphatase dephosphorylates PGP to form phosphatidylglycerol (PG). Last, cardiolipin synthase catalyzes the synthesis of cardiolipin by transferring a phosphatidyl group from a second CDP-diacylglycerol to PG. It requires a divalent metal cation cofactor. Newly synthesized cardiolipins undergo remodeling, a process carried out by the enzyme tafazzin. A mutated tafazzin gene disrupts this post-synthetic remodeling and causes Barth syndrome (BTHS), an X-linked human disease (PMID: 16973164). BTHS patients seem to lack acyl specificity and consequently, many potential cardiolipin species can exist (PMID: 16226238).

References
PMID 16678169, PMID 21173190, PMID 22409430, PMID 18238778, PMID 16460752, PMID 24549054, PMID 7772607, PMID 14702039, PMID 17974005